Gut microbiome atlas model msp_0700: Lipopolysaccharide biosynthesis
Organism: Megasphaera sp. ASD88 & An286 & AJH120 (metagenomic species pangenome msp_0700)
17 reactions.
The model file names no subsystems; reactions are grouped by the subsystem or pathway that their identifiers have in BiGG, VMH, KEGG or MetaCyc, so a group may be only a fragment of its pathway.

1. 2-Dehydro-3-deoxy-D-octonate-8-phosphate, EC 2.5.1.55, 4.1.2.16
   H2O + Phosphoenolpyruvate + D-Arabinose5-phosphate -> Phosphate + H+ + 3-Deoxy-D-manno-octulosonate8-phosphate  (cytosol)

2. 3-Deoxy-D-manno-octulosonate-8-phosphate 8-phosphohydrolase, EC 3.1.3.45
   H2O + 3-Deoxy-D-manno-octulosonate8-phosphate -> Phosphate + H+ + KDO  (cytosol)

3. CTP:3-deoxy-D-manno-octulosonate cytidylyltransferase, EC 2.7.7.38
   CTP + KDO -> PPi + CMP-KDO  (cytosol)

4. 3-deoxy-D-manno-octulosonic acid transferase, EC 2.-.-.-
   CMP-KDO + Lipid IV(A) <-> CMP + KDO-lipid IV(A)  (cytosol)

5. 3-deoxy-D-manno-octulosonic acid transferase, EC 2.-.-.-
   CMP-KDO + KDO-lipid IV(A) <-> CMP + kdo2-lipid iva  (cytosol)

6. Endotoxin Synthesis (lauroyl transferase), EC 2.3.1.-
   kdo2-lipid iva + Dodecanoyl-ACP -> Lauroyl-KDO2-lipid IV(A) + ACP  (cytosol)

7. sedoheptulose 7-phosphate isomerase, EC 5.-.-.-
   Sedoheptulose7-phosphate <-> D-Glycero-D-manno-heptose7-phosphate  (cytosol)

8. D-glycero-D-manno-heptose 7-phosphate kinase, EC 2.7.-.-, 2.7.1.-
   ATP + D-Glycero-D-manno-heptose7-phosphate -> ADP + D-Glycero-D-manno-heptose1-7-bisphosphate  (cytosol)

9. D-glycero-D-manno-heptose 1,7-bisphosphate phosphatase, EC 3.1.-.-
   H2O + D-Glycero-D-manno-heptose1-7-bisphosphate -> Phosphate + H+ + D-Glycero-D-manno-heptose1-phosphate  (cytosol)

10. D-glycero-D-manno-hepose 1-phosphate adenyltransferase, EC 2.7.-.-, 2.7.7.-
   ATP + D-Glycero-D-manno-heptose1-phosphate <-> PPi + ADP-D-glycero-D-manno-heptose  (cytosol)

11. ADP-D-glycero-D-manno-heptose 6-epimerase, EC 5.1.3.20
   ADP-D-glycero-D-manno-heptose <-> ADP-L-glycero-D-manno-heptose  (cytosol)

12. (R)-3-Hydroxytetradecanoly-[acyl-carrier-protein]:UDP-N-acetyl-, EC 2.3.1.129
   UDP-N-acetylglucosamine + HMA -> UDP-3-O-(beta-hydroxymyristoyl)-N-acetylglucosamine + ACP  (cytosol)

13. UDP-3-O-acetylglucosamine deacetylase, EC 3.5.1.-
   H2O + UDP-3-O-(beta-hydroxymyristoyl)-N-acetylglucosamine -> Acetate + UDP-3-O-(beta-hydroxymyristoyl)-D-glucosamine  (cytosol)

14. UDP-3-O-(3-hydroxymyristoyl)glucosamine acyltransferase, EC 2.3.1.-
   UDP-3-O-(beta-hydroxymyristoyl)-D-glucosamine + HMA -> H+ + UDP-2,3-bis(3-hydroxytetradecanoyl)glucosamine + ACP  (cytosol)

15. UDP-2,3-bis(3-hydroxytetradecanoyl)glucosamine diphosphatase, EC 3.6.1.-
   H2O + UDP-2,3-bis(3-hydroxytetradecanoyl)glucosamine -> UMP + Lipid X  (cytosol)

16. UDP-2,3-bis(3-hydroxytetradecanoyl)-beta-D-glucosamine:2,3-bis-(3-, EC 2.4.1.182
   UDP-2,3-bis(3-hydroxytetradecanoyl)glucosamine + Lipid X <-> UDP + Lipid A disaccharide  (cytosol)

17. ATP:2,3,2',3'-tetrakis(3-hydroxytetradecanoyl)-D-glucosaminyl-beta-, EC 2.7.1.130
   ATP + Lipid A disaccharide -> ADP + Lipid IV(A)  (cytosol)